RNA polymerase - Anabaena sp. 90
KEGG pathway anb03020
Organism: Anabaena sp. 90 (Prokaryotes > Bacteria > Cyanobacteriota > Anabaena)
Derived from the reference map by orthology, which does not show that the pathway is active here.
Only part of this genome's gene assignments is listed here.
Class: Genetic Information Processing > Transcription

[Genes]
rpoA (ANA_C11246): DNA-directed RNA polymerase subunit alpha [K03040; EC 2.7.7.6]
rpoB (ANA_C20003): DNA-directed RNA polymerase subunit beta [K03043; EC 2.7.7.6]
rpoC1 (ANA_C20004): DNA-directed RNA polymerase subunit gamma [K03046; EC 2.7.7.6]
rpoC2 (ANA_C20005): DNA-directed RNA polymerase subunit beta' [K03046; EC 2.7.7.6]
rpoZ (ANA_C11547): DNA-directed RNA polymerase subunit omega [K03060; EC 2.7.7.6]
